Urea cycle in Salmonella enterica subsp enterica serovar Agona str 34 H 09
Subsystem of AGORA2 Salmonella enterica subsp enterica serovar Agona str 34 H 09, a genome-scale metabolic model of Salmonella enterica subsp enterica serovar Agona str 34 H 09, version 2.01. It holds 8 reactions and 20 genes.

reaction | equation | compartment | EC | gene rule | PMID
ACGS: N-acetylglutamate synthase | Acetyl-CoA + L-glutamate -> N-acetyl-L-glutamate(2-) + CoA + H+ | cytosol | 2.3.1.1 | 1265641.3.837_1.peg | -
ACODAr: Acetylornithine deacetylase, reversible | N(2)-acetyl-L-ornithine + H2O <-> Acetate + Ornithine | cytosol | 3.5.1.14, 3.5.1.16 | 1265641.3.2899_10.peg or 1265641.3.3124.peg or 1265641.3.33.peg | -
GLYAMDTRc: Glycine Amidinotransferase, Cytosolic | L-arginine + Glycine <-> guanidinoacetic acid + Ornithine | cytosol | 2.1.4.1 | SA34_RS25600 or SA34_RS22955 or WP_000130175.1 or SA34_RS16100 | -
OCBT: ornithine carbamoyltransferase | Carbamoyl phosphate + Ornithine <-> L-citrulline + H+ + phosphate | cytosol | 2.1.3.3 | 1265641.3.4547_21.peg or 1265641.3.4553_21.peg | -
ORNDC: Ornithine Decarboxylase | H+ + Ornithine -> CO2 + Putrescine | cytosol | 4.1.1.17 | (WP_000839737.1 or WP_001292402.1 or SA34_RS08090 or SA34_RS11495) or (WP_000056587.1 or WP_000132306.1 or SA34_RS11010 or SA34_RS07725) | -
SPMS: Spermidine Synthase | S-Adenosylmethioninamine + Putrescine -> 5-Methylthioadenosine + H+ + Spermidine | cytosol | 2.5.1.16 | SA34_RS24870 | -
AGPR: N-acetyl-g-glutamyl-phosphate reductase | 2-acetamido-5-oxopentanoate + NADP+ + phosphate <-> N-acetyl-L-gamma-glutamyl phosphate(3-) + H+ + NADPH | cytosol | 1.2.1.38 | 1265641.3.3519.peg | -
G5SADs: L-Glutamate 5-Semialdehyde Dehydratase (Spontaneous) | L-Glutamate 5-semialdehyde -> 1-Pyrroline-5-carboxylate + H2O + H+ | cytosol | - | - | -

Genes: 1265641.3.837_1.peg, 1265641.3.2899_10.peg, 1265641.3.3124.peg, 1265641.3.33.peg, 1265641.3.3519.peg, SA34_RS25600, SA34_RS22955, WP_000130175.1, SA34_RS16100, 1265641.3.4547_21.peg, 1265641.3.4553_21.peg, WP_000839737.1, WP_001292402.1, SA34_RS08090, SA34_RS11495, WP_000056587.1, WP_000132306.1, SA34_RS11010, SA34_RS07725, SA34_RS24870